One subsystem of Achromobacter xylosoxidans GCA_014353695.1 (cristalzucsd/Achromobacter_xylosoxidans), a genome-scale metabolic model of Achromobacter xylosoxidans: 173 reactions and 131 genes.
The model file names no subsystems; reactions are grouped by the subsystem or pathway that their identifiers have in BiGG, VMH, KEGG or MetaCyc, so a group may be only a fragment of its pathway.

reaction | equation | compartment | EC | gene rule | PMID
3,4-Dihydroxy-2-butanone-4-phosphate synthase | D-Ribulose 5-phosphate → H+ + 3,4-dihydroxy-2-butanone 4-phosphate + Formate | cytoplasm | 4.1.99.12 | G_MBD0867680__46__1 [MBD0867680.1] or G_MBD0869738__46__1 [MBD0869738.1] | -
Riboflavin synthase | 4-(1-D-Ribitylamino)-5-aminouracil + 3,4-dihydroxy-2-butanone 4-phosphate → 6,7-Dimethyl-8-(1-D-ribityl)lumazine + Phosphate + 2 H2O | cytoplasm | 2.5.1.9, 2.5.1.78 | G_MBD0870292__46__1 [MBD0870292.1] or G_MBD0867679__46__1 [MBD0867679.1] | -
Riboflavin synthase | 2 6,7-Dimethyl-8-(1-D-ribityl)lumazine → 4-(1-D-Ribitylamino)-5-aminouracil + Riboflavin | cytoplasm | 2.5.1.9 | G_MBD0870292__46__1 [MBD0870292.1] | -
Riboflavin kinase | ATP + Riboflavin → H+ + ADP + FMN | cytoplasm | 2.7.1.26 | G_MBD0867273__46__1 [MBD0867273.1] | -
FMN adenylyltransferase | H+ + ATP + FMN → Diphosphate + Flavin adenine dinucleotide oxidized | cytoplasm | 2.7.7.2 | G_MBD0867273__46__1 [MBD0867273.1] | -
FMN reductase | H+ + FMN + Nicotinamide adenine dinucleotide - reduced → Nicotinamide adenine dinucleotide + Reduced FMN | cytoplasm | 1.5.1.41, 1.5.1.42, 1.5.1.36, 1.5.1.39, 1.5.1.- | G_MBD0871542__46__1 [MBD0871542.1] | -
Flavin reductase | H+ + Riboflavin + Nicotinamide adenine dinucleotide phosphate - reduced → Nicotinamide adenine dinucleotide phosphate + Reduced riboflavin | cytoplasm | 1.5.1.41, 1.5.1.30 | G_MBD0871542__46__1 [MBD0871542.1] | -
Flavin reductase (NAD) | H+ + Riboflavin + Nicotinamide adenine dinucleotide - reduced → Nicotinamide adenine dinucleotide + Reduced riboflavin | cytoplasm | 1.5.1.41, 1.5.1.36 | G_MBD0871542__46__1 [MBD0871542.1] | -
Glutathione oxidoreductase | H+ + Nicotinamide adenine dinucleotide phosphate - reduced + Oxidized glutathione ⇌ 2 Reduced glutathione + Nicotinamide adenine dinucleotide phosphate | cytoplasm | 1.8.1.7 | G_MBD0870709__46__1 [MBD0870709.1] | -
Formaldehyde glutathione ligase (spontaneous) | Reduced glutathione + Formaldehyde ⇌ Hydroxymethylglutathione | cytoplasm | 4.4.1.22 | none (spontaneous) | -
Formaldehyde dehydrogenase | Nicotinamide adenine dinucleotide + Hydroxymethylglutathione ⇌ H+ + S-Formylglutathione + Nicotinamide adenine dinucleotide - reduced | cytoplasm | 1.1.1.284 | G_MBD0869318__46__1 [MBD0869318.1] | -
S-Formylglutathione hydralase | H2O + S-Formylglutathione → H+ + Reduced glutathione + Formate | cytoplasm | 3.1.2.12 | G_MBD0870784__46__1 [MBD0870784.1] or G_MBD0870784__46__1 [MBD0870784.1] | -
NAD diphosphatase | Nicotinamide adenine dinucleotide + H2O → 2 H+ + NMN + AMP | cytoplasm | 3.6.1.22, 3.6.1.9 | G_MBD0867052__46__1 [MBD0867052.1] | -
Nicotinamide-nucleotide amidase | H2O + NMN → Ammonium + Nicotinate D-ribonucleotide | cytoplasm | 3.5.1.42 | G_MBD0867675__46__1 [MBD0867675.1] | -
Hydroxymethylpyrimidine kinase (ATP) | ATP + 4-Amino-5-hydroxymethyl-2-methylpyrimidine → H+ + 4-Amino-2-methyl-5-phosphomethylpyrimidine + ADP | cytoplasm | 2.7.1.49 | G_MBD0871531__46__1 [MBD0871531.1] or G_MBD0871486__46__1 [MBD0871486.1] | -
Phosphomethylpyrimidine kinase | 4-Amino-2-methyl-5-phosphomethylpyrimidine + ATP → ADP + 2-Methyl-4-amino-5-hydroxymethylpyrimidine diphosphate | cytoplasm | 2.7.4.7 | G_MBD0871531__46__1 [MBD0871531.1] or G_MBD0871486__46__1 [MBD0871486.1] | -
Thiamine-phosphate diphosphorylase | H+ + 2-Methyl-4-amino-5-hydroxymethylpyrimidine diphosphate + 4-Methyl-5-(2-phosphoethyl)-thiazole → Diphosphate + Thiamin monophosphate | cytoplasm | 2.5.1.3 | G_MBD0871487__46__1 [MBD0871487.1] | -
Thiamine-phosphate kinase | ATP + Thiamin monophosphate → Thiamine diphosphate + ADP | cytoplasm | 2.7.4.16 | G_MBD0867677__46__1 [MBD0867677.1] | -
NAD kinase | Nicotinamide adenine dinucleotide + ATP → H+ + ADP + Nicotinamide adenine dinucleotide phosphate | cytoplasm | 2.7.1.23 | G_MBD0866733__46__1 [MBD0866733.1] | -
Isochorismate synthase | Chorismate → Isochorismate | cytoplasm | 5.4.4.2 | G_MBD0869576__46__1 [MBD0869576.1] | -
Isochorismatase | Isochorismate + H2O → Pyruvate + 2,3-Dihydro-2,3-dihydroxybenzoate | cytoplasm | 3.3.2.1 | G_MBD0871492__46__1 [MBD0871492.1] or G_MBD0869607__46__1 [MBD0869607.1] or G_MBD0872360__46__1 [MBD0872360.1] | -
1-deoxy-D-xylulose 5-phosphate synthase | H+ + Glyceraldehyde 3-phosphate + Pyruvate → 1-deoxy-D-xylulose 5-phosphate + CO2 | cytoplasm | 2.2.1.7 | G_MBD0870993__46__1 [MBD0870993.1] | -
Thiazole phosphate synthesis | IscS with bound sulfur + H+ + 1-deoxy-D-xylulose 5-phosphate + ATP + Dehydroglycine + Nicotinamide adenine dinucleotide phosphate - reduced → Diphosphate + Nicotinamide adenine dinucleotide phosphate + 2 H2O + 4-Methyl-5-(2-phosphoethyl)-thiazole + AMP + IscS sulfur acceptor protein + CO2 | cytoplasm | - | G_MBD0867330__46__1 [MBD0867330.1] and G_MBD0868058__46__1 [MBD0868058.1] | -
ISC Cysteine desulfuration | L-Cysteine + IscS sulfur acceptor protein → IscS with bound sulfur + L-Alanine | cytoplasm | - | G_MBD0867330__46__1 [MBD0867330.1] | -
Alanine transaminase | Pyridoxal 5'-phosphate + L-Alanine → Pyridoxamine 5'-phosphate + Pyruvate | cytoplasm | - | G_MBD0869758__46__1 [MBD0869758.1] or G_MBD0867153__46__1 [MBD0867153.1] or G_MBD0869151__46__1 [MBD0869151.1] | -
Hypothetical enyme | Pyridoxamine 5'-phosphate + H2O → Pyridoxamine + Phosphate | cytoplasm | 3.1.3.74 | G_MBD0870574__46__1 [MBD0870574.1] | -
Pyridoxamine 5'-phosphate oxidase | O2 + Pyridoxamine 5'-phosphate + H2O → Pyridoxal 5'-phosphate + Ammonium + Hydrogen peroxide | cytoplasm | 1.4.3.5 | G_MBD0869564__46__1 [MBD0869564.1] | -
D-alanine transaminase | Pyridoxal 5'-phosphate + D-Alanine → Pyridoxamine 5'-phosphate + Pyruvate | cytoplasm | - | G_MBD0869151__46__1 [MBD0869151.1] or G_MBD0869758__46__1 [MBD0869758.1] or G_MBD0867153__46__1 [MBD0867153.1] | -
Pyridoxal 5-phosphate phosphatase | Pyridoxal 5'-phosphate + H2O → Phosphate + Pyridoxal | cytoplasm | 3.1.3.74 | G_MBD0870574__46__1 [MBD0870574.1] | -
8-amino-7-oxononanoate synthase | Pimeloyl-[acyl-carrier protein] + L-Alanine → 8-Amino-7-oxononanoate + CO2 + Acyl carrier protein | cytoplasm | 2.3.1.47 | G_MBD0869427__46__1 [MBD0869427.1] | -
Adenosylmethionine-8-amino-7-oxononanoate transaminase | S-Adenosyl-L-methionine + 8-Amino-7-oxononanoate ⇌ 7,8-Diaminononanoate + S-Adenosyl-4-methylthio-2-oxobutanoate | cytoplasm | 2.6.1.62 | G_MBD0869426__46__1 [MBD0869426.1] | -
Dethiobiotin synthase | ATP + 7,8-Diaminononanoate + CO2 → 3 H+ + ADP + Phosphate + Dethiobiotin | cytoplasm | 6.3.3.3 | G_MBD0869429__46__1 [MBD0869429.1] | -
Biotin synthase | S-Adenosyl-L-methionine + [2Fe-2S] iron-sulfur cluster + Dethiobiotin → H+ + L-Methionine + 5'-Deoxyadenosine + [2Fe-1S] desulfurated iron-sulfur cluster + Biotin | cytoplasm | - | G_MBD0871739__46__1 [MBD0871739.1] | -
ISC [2Fe-2S] regeneration | IscS with bound sulfur + [2Fe-1S] desulfurated iron-sulfur cluster + IscU scaffold protein → IscU with bound [2Fe-2S] cluster + 4 H+ + IscS sulfur acceptor protein | cytoplasm | - | G_MBD0867330__46__1 [MBD0867330.1] and G_MBD0867331__46__1 [MBD0867331.1] | -
ISC [2Fe-2S] Synthesis II | IscU with bound [2Fe-2S] cluster + 2 IscS with bound sulfur + Flavin adenine dinucleotide reduced + 2 Fe2+ → 6 H+ + IscU with two bound [2Fe-2S] clusters + 2 IscS sulfur acceptor protein + Flavin adenine dinucleotide oxidized | cytoplasm | - | G_MBD0867330__46__1 [MBD0867330.1] and G_MBD0867331__46__1 [MBD0867331.1] | -
ISC [4Fe-4S] Reduction | 2 H+ + Flavin adenine dinucleotide reduced + IscU with two bound [2Fe-2S] clusters → IscU with bound [4Fe-4S] cluster + Flavin adenine dinucleotide oxidized | cytoplasm | - | G_MBD0867331__46__1 [MBD0867331.1] | -
ISC [4Fe-4S] Transfer | 4 H+ + IscU with bound [4Fe-4S] cluster → IscU scaffold protein + [4Fe-4S] iron-sulfur cluster | cytoplasm | - | G_MBD0867332__46__1 [MBD0867332.1] and G_MBD0867331__46__1 [MBD0867331.1] | -
Lipoate synthase | Octanoate (protein bound) + H+ + Nicotinamide adenine dinucleotide + 2 S-Adenosyl-L-methionine + [4Fe-4S] iron-sulfur cluster → 2 L-Methionine + 2 5'-Deoxyadenosine + 2 Fe2+ + Lipoate (protein bound) + [2Fe-2S] iron-sulfur cluster + Nicotinamide adenine dinucleotide - reduced | cytoplasm | - | G_MBD0870551__46__1 [MBD0870551.1] | -
5'-deoxyadenosine nuclosidase | 5'-Deoxyadenosine + H2O → 5'-deoxyribose + Adenine | cytoplasm | - | - | -
Ferrochelatase | Protoporphyrin + Fe2+ → 2 H+ + Protoheme | cytoplasm | 4.99.1.1 | G_MBD0866735__46__1 [MBD0866735.1] | -
Heme O synthase | Farnesyl diphosphate + H2O + Protoheme → Diphosphate + Heme O | cytoplasm | 2.5.1.- | G_MBD0870798__46__1 [MBD0870798.1] | -
Iron-sulfur cluster repair | Fe2+ + [3Fe-4S] damaged iron-sulfur cluster → [4Fe-4S] iron-sulfur cluster | cytoplasm | - | - | -
Iron-sulfur cluster damage (peroxide, spontaneous) | 2 H+ + Hydrogen peroxide + 2 [4Fe-4S] iron-sulfur cluster → 2 Iron (Fe3+) + 2 H2O + 2 [3Fe-4S] damaged iron-sulfur cluster | cytoplasm | - | none (spontaneous) | -
Fe(III) reduction | Flavin adenine dinucleotide reduced + 2 Iron (Fe3+) → 2 H+ + 2 Fe2+ + Flavin adenine dinucleotide oxidized | cytoplasm | - | G_MBD0871542__46__1 [MBD0871542.1] | -
ISC [2Fe-2S] Synthesis | 2 IscS with bound sulfur + Flavin adenine dinucleotide reduced + 2 Fe2+ + IscU scaffold protein → IscU with bound [2Fe-2S] cluster + 6 H+ + 2 IscS sulfur acceptor protein + Flavin adenine dinucleotide oxidized | cytoplasm | - | G_MBD0867330__46__1 [MBD0867330.1] and G_MBD0867331__46__1 [MBD0867331.1] | -
ISC [2Fe-2S] Transfer | IscU with bound [2Fe-2S] cluster + 4 H+ → [2Fe-2S] iron-sulfur cluster + IscU scaffold protein | cytoplasm | - | G_MBD0867332__46__1 [MBD0867332.1] and G_MBD0867331__46__1 [MBD0867331.1] | -
Sirohydrochlorin ferrochelatase | Fe2+ + Sirohydrochlorin → 3 H+ + Siroheme | cytoplasm | 4.99.1.4 | G_MBD0871764__46__1 [MBD0871764.1] | -
Iron-sulfur cluster damage (nitrous oxide, spontaneous) | 2 H+ + 2 Nitric oxide + 2 [4Fe-4S] iron-sulfur cluster → Nitrous oxide + 2 Iron (Fe3+) + H2O + 2 [3Fe-4S] damaged iron-sulfur cluster | cytoplasm | - | none (spontaneous) | -
SUF [2Fe-2S] regeneration | SufSE with bound sulfur + ATP + H2O + [2Fe-1S] desulfurated iron-sulfur cluster + SufBCD scaffold complex → 5 H+ + SufBCD with bound [2Fe-2S] cluster + ADP + Phosphate + SufSE sulfur acceptor complex | cytoplasm | - | G_MBD0872621__46__1 [MBD0872621.1] | -
SUF [2Fe-2S] Transfer | 4 H+ + SufBCD with bound [2Fe-2S] cluster → SufBCD scaffold complex + [2Fe-2S] iron-sulfur cluster | cytoplasm | - | G_MBD0867332__46__1 [MBD0867332.1] | -
SUF Cysteine desulfuration | L-Cysteine + SufSE sulfur acceptor complex → SufSE with bound sulfur + L-Alanine | cytoplasm | - | G_MBD0870976__46__1 [MBD0870976.1] | -
MoaD sulfuration (nadh, assumed) | IscS with bound sulfur + MoaD Protein with bound AMP + Nicotinamide adenine dinucleotide - reduced → Nicotinamide adenine dinucleotide + MoaD Protein with thiocarboxylate + AMP + IscS sulfur acceptor protein | cytoplasm | - | G_MBD0872440__46__1 [MBD0872440.1] and G_MBD0867330__46__1 [MBD0867330.1] | -
Molybdopterin synthase | Cyclic pyranopterin monophosphate + Copper + 2 MoaD Protein with thiocarboxylate → 5 H+ + Molybdopterin + 2 MoaD Protein with carboxylate | cytoplasm | - | G_MBD0869570__46__1 [MBD0869570.1] | -
Molybdopterin synthase sulfurylase | H+ + ATP + MoaD Protein with carboxylate → MoaD Protein with bound AMP + Diphosphate | cytoplasm | - | G_MBD0868058__46__1 [MBD0868058.1] | -
Molybdopterin adenylyltransferase | H+ + Molybdopterin + ATP → Adenylated molybdopterin + Diphosphate | cytoplasm | 2.7.7.75 | G_MBD0870010__46__1 [MBD0870010.1] | -
Molybdenum cofactor synthase | 2 H+ + Adenylated molybdopterin + Molybdate → Copper + H2O + AMP + Molybdenum cofactor | cytoplasm | - | G_MBD0872437__46__1 [MBD0872437.1] | -
Bis-molybdenum cofactor synthase | Adenylated molybdopterin + Molybdenum cofactor → Bis-molybdenum cofactor + Copper + AMP | cytoplasm | - | G_MBD0872437__46__1 [MBD0872437.1] | -
Molybdopterin guanine dinucleotide synthase | H+ + GTP + Molybdenum cofactor → Molybdopterin guanine dinucleotide + Diphosphate | cytoplasm | - | - | -
Molybdopterin cytidine dinucleotide synthase | H+ + CTP + Molybdenum cofactor → Diphosphate + Molybdopterin cytosine dinucleotide | cytoplasm | - | - | -
Tungsten pterin cofactor synthase | 2 H+ + Adenylated molybdopterin + Tungstate → Tungsten binding cofactor + Copper + H2O + AMP | cytoplasm | - | G_MBD0872437__46__1 [MBD0872437.1] | -
Tungsten bispterin cofactor synthase | Tungsten binding cofactor + Adenylated molybdopterin → Tungsten bispterin cofactor + Copper + AMP | cytoplasm | - | G_MBD0872437__46__1 [MBD0872437.1] | -
Pyridoxine 5'-phosphate synthase | Nicotinamide adenine dinucleotide + O-Phospho-4-hydroxy-L-threonine + 1-deoxy-D-xylulose 5-phosphate → H+ + Phosphate + Pyridoxine 5'-phosphate + 2 H2O + Nicotinamide adenine dinucleotide - reduced + CO2 | cytoplasm | - | G_MBD0870983__46__1 [MBD0870983.1] and G_MBD0869444__46__1 [MBD0869444.1] | -
Pyridoxine 5-phosphate phosphatase | Pyridoxine 5'-phosphate + H2O → Pyridoxine + Phosphate | cytoplasm | 3.1.3.74 | G_MBD0870574__46__1 [MBD0870574.1] | -
Pyridoxine 5'-phosphate oxidase (anaerboic | Nicotinamide adenine dinucleotide + Pyridoxine 5'-phosphate → Pyridoxal 5'-phosphate + H+ + Nicotinamide adenine dinucleotide - reduced | cytoplasm | - | - | -
Pyridoxine 5'-phosphate oxidase | O2 + Pyridoxine 5'-phosphate → Pyridoxal 5'-phosphate + Hydrogen peroxide | cytoplasm | 1.4.3.5 | G_MBD0869564__46__1 [MBD0869564.1] | -
1-deoxy-D-xylulose reductoisomerase | H+ + 1-deoxy-D-xylulose 5-phosphate + Nicotinamide adenine dinucleotide phosphate - reduced → 2-C-methyl-D-erythritol 4-phosphate + Nicotinamide adenine dinucleotide phosphate | cytoplasm | 1.1.1.267 | G_MBD0871324__46__1 [MBD0871324.1] | -
2-C-methyl-D-erythritol 4-phosphate cytidylyltransferase | H+ + CTP + 2-C-methyl-D-erythritol 4-phosphate → 4-(cytidine 5'-diphospho)-2-C-methyl-D-erythritol + Diphosphate | cytoplasm | 2.7.7.60 | G_MBD0867040__46__1 [MBD0867040.1] | -
4-(cytidine 5'-diphospho)-2-C-methyl-D-erythritol kinase | 4-(cytidine 5'-diphospho)-2-C-methyl-D-erythritol + ATP → H+ + 2-phospho-4-(cytidine 5'-diphospho)-2-C-methyl-D-erythritol + ADP | cytoplasm | 2.7.1.148 | G_MBD0867705__46__1 [MBD0867705.1] | -
2-C-methyl-D-erythritol 2,4-cyclodiphosphate synthase | 2-phospho-4-(cytidine 5'-diphospho)-2-C-methyl-D-erythritol → 2-C-methyl-D-erythritol 2,4-cyclodiphosphate + CMP | cytoplasm | 4.6.1.12 | G_MBD0867041__46__1 [MBD0867041.1] | -
2C-methyl-D-erythritol 2,4 cyclodiphosphate dehydratase | 2 Flavodoxin reduced + H+ + 2-C-methyl-D-erythritol 2,4-cyclodiphosphate → H2O + 2 Flavodoxin semi oxidized + 1-hydroxy-2-methyl-2-(E)-butenyl 4-diphosphate | cytoplasm | - | G_MBD0870466__46__1 [MBD0870466.1] | -
1-hydroxy-2-methyl-2-(E)-butenyl 4-diphosphate reductase (dmpp) | H+ + 1-hydroxy-2-methyl-2-(E)-butenyl 4-diphosphate + Nicotinamide adenine dinucleotide - reduced → Nicotinamide adenine dinucleotide + H2O + Dimethylallyl diphosphate | cytoplasm | 1.17.1.2 | G_MBD0872261__46__1 [MBD0872261.1] | -
Dimethylallyltranstransferase | Isopentenyl diphosphate + Dimethylallyl diphosphate → Geranyl diphosphate + Diphosphate | cytoplasm | 2.5.1.1 | G_MBD0870994__46__1 [MBD0870994.1] or G_MBD0868072__46__1 [MBD0868072.1] | -
Geranyltranstransferase | Geranyl diphosphate + Isopentenyl diphosphate → Diphosphate + Farnesyl diphosphate | cytoplasm | 2.5.1.10 | G_MBD0870994__46__1 [MBD0870994.1] | -
Undecaprenyl diphosphate synthase | Farnesyl diphosphate + 8 Isopentenyl diphosphate → 8 Diphosphate + Undecaprenyl diphosphate | cytoplasm | 2.5.1.31 | G_MBD0871322__46__1 [MBD0871322.1] | -
Octaprenyl pyrophosphate synthase | Farnesyl diphosphate + 5 Isopentenyl diphosphate → All-trans-Octaprenyl diphosphate + 5 Diphosphate | cytoplasm | 2.5.1.90 | G_MBD0868072__46__1 [MBD0868072.1] | -
Hydroxybenzoate octaprenyltransferase | 4-Hydroxybenzoate + All-trans-Octaprenyl diphosphate → Diphosphate + 3-Octaprenyl-4-hydroxybenzoate | cytoplasm | 2.5.1.39 | G_MBD0870496__46__1 [MBD0870496.1] | -
Octaprenyl-hydroxybenzoate decarboxylase | H+ + 3-Octaprenyl-4-hydroxybenzoate → 2-Octaprenylphenol + CO2 | cytoplasm | 4.1.1.98 | G_MBD0871776__46__1 [MBD0871776.1] | -
2-Octaprenylphenol hydroxylase (anaerobic) | Nicotinamide adenine dinucleotide + 2 ATP + 2-Octaprenylphenol + 3 H2O → 3 H+ + 2 ADP + 2 Phosphate + 2-Octaprenyl-6-hydroxyphenol + Nicotinamide adenine dinucleotide - reduced | cytoplasm | - | - | -
2-octaprenyl-6-hydroxyphenol methylase | S-Adenosyl-L-methionine + 2-Octaprenyl-6-hydroxyphenol → H+ + S-Adenosyl-L-homocysteine + 2-Octaprenyl-6-methoxyphenol | cytoplasm | 2.1.1.222 | G_MBD0871114__46__1 [MBD0871114.1] | -
2-octaprenyl-6-methoxyphenol hydroxylase (NADPH) | H+ + O2 + 2-Octaprenyl-6-methoxyphenol + Nicotinamide adenine dinucleotide phosphate - reduced → Nicotinamide adenine dinucleotide phosphate + H2O + 2-Octaprenyl-6-methoxy-1,4-benzoquinol | cytoplasm | - | - | -
2-Octaprenyl-6-methoxy-benzoquinol methylase | S-Adenosyl-L-methionine + 2-Octaprenyl-6-methoxy-1,4-benzoquinol → H+ + S-Adenosyl-L-homocysteine + 2-Octaprenyl-3-methyl-6-methoxy- 1,4-benzoquinol | cytoplasm | 2.1.1.201 | G_MBD0871223__46__1 [MBD0871223.1] | -
2-Octaprenyl-3-methyl-6-methoxy-1,4-benzoquinol hydroxylase (NADPHl) | H+ + O2 + Nicotinamide adenine dinucleotide phosphate - reduced + 2-Octaprenyl-3-methyl-6-methoxy- 1,4-benzoquinol → Nicotinamide adenine dinucleotide phosphate + 2-Octaprenyl-3-methyl-5-hydroxy-6-methoxy-1,4-benzoquinol + H2O | cytoplasm | - | G_MBD0871020__46__1 [MBD0871020.1] | -
3-Dimethylubiquinonol 3-methyltransferase | S-Adenosyl-L-methionine + 2-Octaprenyl-3-methyl-5-hydroxy-6-methoxy-1,4-benzoquinol → H+ + Ubiquinol-8 + S-Adenosyl-L-homocysteine | cytoplasm | 2.1.1.64 | G_MBD0871114__46__1 [MBD0871114.1] | -
2-Octaprenylphenol hydroxylase (NADPH) | H+ + O2 + 2-Octaprenylphenol + Nicotinamide adenine dinucleotide phosphate - reduced → Nicotinamide adenine dinucleotide phosphate + H2O + 2-Octaprenyl-6-hydroxyphenol | cytoplasm | - | G_MBD0871020__46__1 [MBD0871020.1] | -
1-hydroxy-2-methyl-2-(E)-butenyl 4-diphosphate reductase (ipdp) | H+ + 1-hydroxy-2-methyl-2-(E)-butenyl 4-diphosphate + Nicotinamide adenine dinucleotide - reduced → Nicotinamide adenine dinucleotide + H2O + Isopentenyl diphosphate | cytoplasm | 1.17.1.2 | G_MBD0872261__46__1 [MBD0872261.1] | -
GTP cyclohydrolase II (25drapp) | 3 H2O + GTP → 2 H+ + Diphosphate + Formate + 2,5-Diamino-6-(ribosylamino)-4-(3H)-pyrimidinone 5'-phosphate | cytoplasm | 3.5.4.25 | G_MBD0867680__46__1 [MBD0867680.1] | -
Diaminohydroxyphosphoribosylaminopryrimidine deaminase (25drapp) | H+ + H2O + 2,5-Diamino-6-(ribosylamino)-4-(3H)-pyrimidinone 5'-phosphate → 5-Amino-6-(5'-phosphoribosylamino)uracil + Ammonium | cytoplasm | 3.5.4.26 | G_MBD0869155__46__1 [MBD0869155.1] | -
5-amino-6-(5-phosphoribosylamino)uracil reductase | H+ + 5-Amino-6-(5'-phosphoribosylamino)uracil + Nicotinamide adenine dinucleotide phosphate - reduced → Nicotinamide adenine dinucleotide phosphate + 5-Amino-6-(5'-phosphoribitylamino)uracil | cytoplasm | 1.1.1.193 | G_MBD0869155__46__1 [MBD0869155.1] | -
Pyrimidine phosphatase | H2O + 5-Amino-6-(5'-phosphoribitylamino)uracil → Phosphate + 4-(1-D-Ribitylamino)-5-aminouracil | cytoplasm | 3.1.3.104, 3.1.3.- | - | -
4-amino-4-deoxychorismate synthase | Chorismate + L-Glutamine → L-Glutamate + 4-amino-4-deoxychorismate | cytoplasm | 2.6.1.85 | G_MBD0872848__46__1 [MBD0872848.1] and G_MBD0869576__46__1 [MBD0869576.1] | -
4-aminobenzoate synthase | 4-amino-4-deoxychorismate → H+ + Pyruvate + 4-Aminobenzoate | cytoplasm | 4.1.3.38 | G_MBD0869575__46__1 [MBD0869575.1] | -
Dihydropteroate synthase | 6-hydroxymethyl-dihydropterin pyrophosphate + 4-Aminobenzoate → Diphosphate + Dihydropteroate | cytoplasm | 2.5.1.15 | G_MBD0870101__46__1 [MBD0870101.1] | -
Dihydrofolate synthase | ATP + L-Glutamate + Dihydropteroate → H+ + ADP + Phosphate + 7,8-Dihydrofolate | cytoplasm | 6.3.2.12, 6.3.2.17 | G_MBD0871308__46__1 [MBD0871308.1] | -
Dihydrofolate reductase | H+ + Nicotinamide adenine dinucleotide phosphate - reduced + 7,8-Dihydrofolate ⇌ 5,6,7,8-Tetrahydrofolate + Nicotinamide adenine dinucleotide phosphate | cytoplasm | 1.5.1.3 | G_MBD0867738__46__1 [MBD0867738.1] | -
P-aminobenzoyl-glutamate hydrolase | H2O + 4-aminobenzoyl-glutamate ⇌ L-Glutamate + 4-Aminobenzoate | cytoplasm | - | G_MBD0872638__46__1 [MBD0872638.1] | -
Glutamyl-tRNA synthetase | ATP + L-Glutamate + TRNA (Glu) → L-Glutamyl-tRNA(Glu) + Diphosphate + AMP | cytoplasm | 6.1.1.17, 6.1.1.24 | G_MBD0869126__46__1 [MBD0869126.1] | -
Glutamyl-tRNA reductase | H+ + L-Glutamyl-tRNA(Glu) + Nicotinamide adenine dinucleotide phosphate - reduced → L-Glutamate 1-semialdehyde + Nicotinamide adenine dinucleotide phosphate + TRNA (Glu) | cytoplasm | 1.2.1.70 | G_MBD0868230__46__1 [MBD0868230.1] | -
Glutamate-1-semialdehyde aminotransferase | L-Glutamate 1-semialdehyde ⇌ 5-Amino-4-oxopentanoate | cytoplasm | 5.4.3.8 | G_MBD0871488__46__1 [MBD0871488.1] | -
Porphobilinogen synthase | 2 5-Amino-4-oxopentanoate → H+ + 2 H2O + Porphobilinogen | cytoplasm | 4.2.1.24 | G_MBD0870357__46__1 [MBD0870357.1] | -
Hydroxymethylbilane synthase | H2O + 4 Porphobilinogen → 4 Ammonium + Hydroxymethylbilane | cytoplasm | 2.5.1.61, 4.3.1.8 | G_MBD0870948__46__1 [MBD0870948.1] | -
Uroporphyrinogen-III synthase | Hydroxymethylbilane → Uroporphyrinogen III + H2O | cytoplasm | 4.2.1.75 | - | -
Uroporphyrinogen decarboxylase (uroporphyrinogen III) | 4 H+ + Uroporphyrinogen III → Coproporphyrinogen III + 4 CO2 | cytoplasm | 4.1.1.37 | G_MBD0871053__46__1 [MBD0871053.1] | -
Oxygen Independent coproporphyrinogen-III oxidase | 2 S-Adenosyl-L-methionine + Coproporphyrinogen III → 2 L-Methionine + 2 5'-Deoxyadenosine + Protoporphyrinogen IX + 2 CO2 | cytoplasm | 1.3.98.3, 1.3.99.22 | G_MBD0870924__46__1 [MBD0870924.1] | -
Protoporphyrinogen oxidase (aerobic) | 1.5 O2 + Protoporphyrinogen IX → Protoporphyrin + 3 H2O | cytoplasm | 1.3.3.4 | G_MBD0871819__46__1 [MBD0871819.1] | -
Protoporphyrinogen oxidase (anaerobic) | 3 Fumarate + Protoporphyrinogen IX → Protoporphyrin + 3 Succinate | cytoplasm | 1.3.3.4 | - | -
Coproporphyrinogen oxidase (O2 required) | 2 H+ + O2 + Coproporphyrinogen III → 2 H2O + Protoporphyrinogen IX + 2 CO2 | cytoplasm | 1.3.3.3 | G_MBD0871585__46__1 [MBD0871585.1] | -
Uroporphyrinogen methyltransferase | 2 S-Adenosyl-L-methionine + Uroporphyrinogen III → H+ + Dihydrosirohydrochlorin + 2 S-Adenosyl-L-homocysteine | cytoplasm | 2.1.1.107 | G_MBD0871764__46__1 [MBD0871764.1] or G_MBD0872710__46__1 [MBD0872710.1] | -
Sirohydrochlorin dehydrogenase (NAD) | Nicotinamide adenine dinucleotide + Dihydrosirohydrochlorin → H+ + Sirohydrochlorin + Nicotinamide adenine dinucleotide - reduced | cytoplasm | 1.3.1.76 | G_MBD0871764__46__1 [MBD0871764.1] | -
O-Phospho-4-hydroxy-L-threonine:2-oxoglutarate aminotransferase | 2-Oxo-3-hydroxy-4-phosphobutanoate + L-Glutamate ⇌ 2-Oxoglutarate + O-Phospho-4-hydroxy-L-threonine | cytoplasm | 2.6.1.52 | G_MBD0871117__46__1 [MBD0871117.1] | -
Gamma-glutamylcysteine synthetase | L-Cysteine + ATP + L-Glutamate → H+ + ADP + Phosphate + Gamma-L-Glutamyl-L-cysteine | cytoplasm | 6.3.2.2 | G_MBD0871195__46__1 [MBD0871195.1] | -
Glutathione synthetase | ATP + Glycine + Gamma-L-Glutamyl-L-cysteine → H+ + Reduced glutathione + ADP + Phosphate | cytoplasm | 6.3.2.3 | G_MBD0870920__46__1 [MBD0870920.1] | -
FAD reductase | H+ + Nicotinamide adenine dinucleotide - reduced + Flavin adenine dinucleotide oxidized → Flavin adenine dinucleotide reduced + Nicotinamide adenine dinucleotide | cytoplasm | 1.5.1.37, 1.5.1.36, 1.5.1.45 | G_MBD0871542__46__1 [MBD0871542.1] | -
GTP diphosphokinase | ATP + GTP → H+ + Guanosine 3'-diphosphate 5'-triphosphate + AMP | cytoplasm | 2.7.6.5 | G_MBD0867094__46__1 [MBD0867094.1] | -
Guanosine-5'-triphosphate,3'-diphosphate diphosphatase | Guanosine 3'-diphosphate 5'-triphosphate + H2O → H+ + Phosphate + Guanosine 3',5'-bis(diphosphate) | cytoplasm | 3.6.1.40, 3.6.1.11 | G_MBD0870098__46__1 [MBD0870098.1] or G_MBD0870098__46__1 [MBD0870098.1] | -
Guanosine-3',5'-bis(diphosphate) 3'-diphosphatase | H2O + Guanosine 3',5'-bis(diphosphate) → GDP + Diphosphate | cytoplasm | 3.1.7.2 | G_MBD0868827__46__1 [MBD0868827.1] | -
Guanosine 3'-diphosphate 5'-triphosphate 3'-diphosphatase | Guanosine 3'-diphosphate 5'-triphosphate + H2O → Diphosphate + GTP | cytoplasm | 3.1.7.2 | G_MBD0868827__46__1 [MBD0868827.1] | -
Nicotinamidase | Nicotinamide + H2O → Ammonium + Nicotinate | cytoplasm | 3.5.1.19 | G_MBD0870489__46__1 [MBD0870489.1] | -
Nicotinic acid mononucleotide pyrophosphorylase | ATP + H2O + 5-Phospho-alpha-D-ribose 1-diphosphate + Nicotinate → ADP + Phosphate + Diphosphate + Nicotinate D-ribonucleotide | cytoplasm | 6.3.4.21 | G_MBD0867090__46__1 [MBD0867090.1] | -
Acyl-carrier protein synthase | Apoprotein + Coenzyme A → H+ + Adenosine 3',5'-bisphosphate + Acyl carrier protein | cytoplasm | 2.7.8.7 | G_MBD0869443__46__1 [MBD0869443.1] | -
Aspartate 1-decarboxylase | H+ + L-Aspartate → Beta-Alanine + CO2 | cytoplasm | 4.1.1.15, 4.1.1.11 | G_MBD0871543__46__1 [MBD0871543.1] | -
Pantothenate synthase | Beta-Alanine + ATP + (R)-Pantoate → H+ + (R)-Pantothenate + Diphosphate + AMP | cytoplasm | 6.3.2.1 | G_MBD0872806__46__1 [MBD0872806.1] | -
Pantothenate kinase | (R)-Pantothenate + ATP → H+ + ADP + D-4'-Phosphopantothenate | cytoplasm | 2.7.1.33 | G_MBD0870538__46__1 [MBD0870538.1] | -
Phosphopantothenate-cysteine ligase | CTP + L-Cysteine + D-4'-Phosphopantothenate → H+ + Diphosphate + CMP + N-((R)-4-Phosphopantothenoyl)-L-cysteine | cytoplasm | 6.3.2.5 | G_MBD0867270__46__1 [MBD0867270.1] | -
Phosphopantothenoylcysteine decarboxylase | H+ + N-((R)-4-Phosphopantothenoyl)-L-cysteine → Pantetheine 4'-phosphate + CO2 | cytoplasm | 4.1.1.36 | G_MBD0867270__46__1 [MBD0867270.1] | -
Pantetheine-phosphate adenylyltransferase | H+ + Pantetheine 4'-phosphate + ATP → Diphosphate + Dephospho-CoA | cytoplasm | 2.7.7.3 | G_MBD0867691__46__1 [MBD0867691.1] | -
Dephospho-CoA kinase | ATP + Dephospho-CoA → H+ + ADP + Coenzyme A | cytoplasm | 2.7.1.24 | G_MBD0872810__46__1 [MBD0872810.1] | -
NAD synthase (nh3) | Ammonium + ATP + Deamino-NAD+ → H+ + Nicotinamide adenine dinucleotide + Diphosphate + AMP | cytoplasm | 6.3.5.1, 6.3.1.5 | G_MBD0872309__46__1 [MBD0872309.1] | -
Adenosyl cobinamide kinase | ATP + Adenosyl cobinamide → H+ + ADP + Adenosyl cobinamide phosphate | cytoplasm | 2.7.1.156 | G_MBD0870318__46__1 [MBD0870318.1] | -
1-Deoxy-D-xylulose kinase | 1-deoxy-D-xylulose + ATP → H+ + ADP + 1-deoxy-D-xylulose 5-phosphate | cytoplasm | 2.7.1 | G_MBD0872802__46__1 [MBD0872802.1] | -
Thiamine kinase | ATP + Thiamin → H+ + ADP + Thiamin monophosphate | cytoplasm | 2.7.1.89 | G_MBD0871486__46__1 [MBD0871486.1] | -
GTP cyclohydrolase I | H2O + GTP → H+ + 2-Amino-4-hydroxy-6-(erythro-1,2,3-trihydroxypropyl)dihydropteridine triphosphate + Formate | cytoplasm | 3.5.4.16 | G_MBD0870992__46__1 [MBD0870992.1] or G_MBD0870992__46__1 [MBD0870992.1] or G_MBD0872615__46__1 [MBD0872615.1] | -
Dihydroneopterin triphosphate pyrophosphatase | H2O + 2-Amino-4-hydroxy-6-(erythro-1,2,3-trihydroxypropyl)dihydropteridine triphosphate → H+ + Dihydroneopterin monophosphate + Diphosphate | cytoplasm | 3.6.1.67 | G_MBD0867829__46__1 [MBD0867829.1] | -
Dihydroneopterin monophosphate dephosphorylase | Dihydroneopterin monophosphate + H2O → Phosphate + Dihydroneopterin | cytoplasm | 3.6.1.- | - | -
Dihydroneopterin epimerase | Dihydroneopterin ⇌ Dihydromonapterin | cytoplasm | - | G_MBD0871024__46__1 [MBD0871024.1] | -
Dihydroneopterin aldolase reversible | Dihydroneopterin ⇌ 6-hydroxymethyl dihydropterin + Glycolaldehyde | cytoplasm | 4.1.2.25 | G_MBD0871024__46__1 [MBD0871024.1] | -
6-hydroxymethyl-dihydropterin pyrophosphokinase | ATP + 6-hydroxymethyl dihydropterin → H+ + 6-hydroxymethyl-dihydropterin pyrophosphate + AMP | cytoplasm | 2.7.6.3 | - | -
6-carboxy-5,6,7,8-tetrahydropterin synthase | H2O + 2-Amino-4-hydroxy-6-(erythro-1,2,3-trihydroxypropyl)dihydropteridine triphosphate → H+ + Inorganic triphosphate + 6-carboxy-5,6,7,8-tetrahydropterin + Acetaldehyde | cytoplasm | 4.1.2.50 | G_MBD0868961__46__1 [MBD0868961.1] | -
7-deaza-7-carboxyguanine synthase | H+ + 6-carboxy-5,6,7,8-tetrahydropterin → Ammonium + 7-deaza-7-carboxyguanine | cytoplasm | 4.3.99.3 | G_MBD0868960__46__1 [MBD0868960.1] | -
7-cyano-7-carbaguanine synthase | Ammonium + ATP + 7-deaza-7-carboxyguanine → 7-cyano-7-carbaguanine + H+ + ADP + Phosphate + H2O | cytoplasm | 6.3.4.20 | G_MBD0868246__46__1 [MBD0868246.1] | -
7-cyano-7-deazaguanine reductase | 7-cyano-7-carbaguanine + 3 H+ + 2 Nicotinamide adenine dinucleotide phosphate - reduced → 7-aminomethyl-7-deazaguanine + 2 Nicotinamide adenine dinucleotide phosphate | cytoplasm | 1.7.1.13 | G_MBD0869437__46__1 [MBD0869437.1] | -
GDP diphosphokinase | ATP + GDP → H+ + Guanosine 3',5'-bis(diphosphate) + AMP | cytoplasm | 2.7.6.5 | G_MBD0867094__46__1 [MBD0867094.1] | -
Erythrose 4-phosphate dehydrogenase | Nicotinamide adenine dinucleotide + D-Erythrose 4-phosphate + H2O ⇌ 2 H+ + Nicotinamide adenine dinucleotide - reduced + 4-Phospho-D-erythronate | cytoplasm | 1.2.1.72 | G_MBD0870029__46__1 [MBD0870029.1] | -
Erythronate 4-phosphate (4per) dehydrogenase | Nicotinamide adenine dinucleotide + 4-Phospho-D-erythronate ⇌ H+ + 2-Oxo-3-hydroxy-4-phosphobutanoate + Nicotinamide adenine dinucleotide - reduced | cytoplasm | 1.1.1.290 | G_MBD0871022__46__1 [MBD0871022.1] or G_MBD0871201__46__1 [MBD0871201.1] or G_MBD0871217__46__1 [MBD0871217.1] or G_MBD0869232__46__1 [MBD0869232.1] or G_MBD0868357__46__1 [MBD0868357.1] or G_MBD0867191__46__1 [MBD0867191.1] | -
FAD reductase | H+ + Nicotinamide adenine dinucleotide phosphate - reduced + Flavin adenine dinucleotide oxidized → Flavin adenine dinucleotide reduced + Nicotinamide adenine dinucleotide phosphate | cytoplasm | 1.5.1.45, 1.5.1.30 | G_MBD0869949__46__1 [MBD0869949.1] | -
S-adenosylmethione:2-demthylmenaquinole methyltransferase (menaquinone 8) | S-Adenosyl-L-methionine + 2-Demethylmenaquinol 8 → H+ + S-Adenosyl-L-homocysteine + Menaquinol 8 | cytoplasm | 2.1.1.163 | G_MBD0871223__46__1 [MBD0871223.1] | -
SUF [4Fe-4S] Transfer | 4 H+ + SufBCD with bound [4Fe-4S] cluster → SufBCD scaffold complex + [4Fe-4S] iron-sulfur cluster | cytoplasm | - | G_MBD0867332__46__1 [MBD0867332.1] | -
Lipoyl(octanoyl) transferase | H+ + Octanoyl-ACP (n-C8:0ACP) → Octanoate (protein bound) + Acyl carrier protein | cytoplasm | - | G_MBD0870548__46__1 [MBD0870548.1] | -
Lipoate-ATP adenylate transferase | ATP + Lipoate → Diphosphate + Lipoyl-AMP | cytoplasm | 6.3.1.20, 2.7.7.63 | G_MBD0872206__46__1 [MBD0872206.1] | -
Tyrosine lyase | L-Tyrosine + S-Adenosyl-L-methionine + Nicotinamide adenine dinucleotide phosphate - reduced → H+ + P-Cresol + L-Methionine + 5'-Deoxyadenosine + Nicotinamide adenine dinucleotide phosphate + Dehydroglycine | cytoplasm | 4.1.99.19 | G_MBD0871530__46__1 [MBD0871530.1] | -
4-Hydroxy-L-threonine kinase | ATP + 4-Hydroxy-L-threonine → H+ + ADP + O-Phospho-4-hydroxy-L-threonine | cytoplasm | 2.7.1 | - | -
4-amino-2-methyl-5-phosphomethylpyrimidine synthetase | Nicotinamide adenine dinucleotide + 5-amino-1-(5-phospho-D-ribosyl)imidazole + H2O → 3 H+ + 4-Amino-2-methyl-5-phosphomethylpyrimidine + Nicotinamide adenine dinucleotide - reduced + 2 Formate | cytoplasm | - | G_MBD0868062__46__1 [MBD0868062.1] | -
NADP phosphatase | Nicotinamide adenine dinucleotide phosphate + H2O → Nicotinamide adenine dinucleotide + Phosphate | cytoplasm | 3.1.3.2, 3.1.3.-, 3.1.3.1 | G_MBD0871226__46__1 [MBD0871226.1] | -
1,4-dihydroxy-2-napthoyl-CoA synthase | H+ + O-Succinylbenzoyl-CoA → H2O + 1,4-dihydroxy-2-napthoyl-CoA | cytoplasm | - | G_MBD0872750__46__1 [MBD0872750.1] | -
1,4-dihydroxy-2-napthoyl-CoA thioesterase | H2O + 1,4-dihydroxy-2-napthoyl-CoA → H+ + 1,4-Dihydroxy-2-naphthoate + Coenzyme A | cytoplasm | - | G_MBD0869225__46__1 [MBD0869225.1] | -
3-methyl-2-oxobutanoate hydroxymethyltransferase | 3-Methyl-2-oxobutanoate + 5,10-Methylenetetrahydrofolate + H2O → 5,6,7,8-Tetrahydrofolate + 2-Dehydropantoate | cytoplasm | 2.1.2.11 | G_MBD0869314__46__1 [MBD0869314.1] | -
2-dehydropantoate 2-reductase | H+ + 2-Dehydropantoate + Nicotinamide adenine dinucleotide phosphate - reduced → Nicotinamide adenine dinucleotide phosphate + (R)-Pantoate | cytoplasm | 1.1.1.169 | G_MBD0869745__46__1 [MBD0869745.1] | -
Hydroxyethylthiazole kinase | ATP + 4-Methyl-5-(2-hydroxyethyl)-thiazole → H+ + ADP + 4-Methyl-5-(2-phosphoethyl)-thiazole | cytoplasm | 2.7.1.50 | G_MBD0867369__46__1 [MBD0867369.1] | -
Glutathione hydralase (periplasmic) | H2O + Reduced glutathione → Cys Gly + L-Glutamate | periplasm | 3.4.19.13 | G_MBD0869555__46__1 [MBD0869555.1] | -
Chorismate pyruvate lyase | Chorismate → 4-Hydroxybenzoate + Pyruvate | cytoplasm | 4.1.3.40 | G_MBD0871257__46__1 [MBD0871257.1] | -
Cyclic pyranopterin monophosphate synthase | H2O + GTP → Cyclic pyranopterin monophosphate + Diphosphate | cytoplasm | 4.1.99.18 | G_MBD0868517__46__1 [MBD0868517.1] and G_MBD0872441__46__1 [MBD0872441.1] | -
L-aspartate oxidase | L-Aspartate + Ubiquinone-8 → H+ + Ubiquinol-8 + Iminoaspartate | cytoplasm | - | - | -
Quinolinate synthase | Dihydroxyacetone phosphate + Iminoaspartate → Quinolinate + Phosphate + 2 H2O | cytoplasm | 2.5.1.72 | - | -
Nicotinate-nucleotide diphosphorylase (carboxylating) | 2 H+ + Quinolinate + 5-Phospho-alpha-D-ribose 1-diphosphate → Diphosphate + Nicotinate D-ribonucleotide + CO2 | cytoplasm | 2.4.2.19 | G_MBD0869169__46__1 [MBD0869169.1] | -
Malonyl-CoA methyltransferase | S-Adenosyl-L-methionine + Malonyl CoA → Malonyl-CoA methyl ester + S-Adenosyl-L-homocysteine | cytoplasm | - | - | -
3-Oxo-glutaryl-[ACP] methyl ester synthase | H+ + Malonyl-CoA methyl ester + Malonyl-[acyl-carrier protein] → 3-Oxo-glutaryl-[acyl-carrier protein] methyl ester + Coenzyme A + CO2 | cytoplasm | - | G_MBD0867116__46__1 [MBD0867116.1] | -
3-Oxo-glutaryl-[ACP] methyl ester reductase | H+ + 3-Oxo-glutaryl-[acyl-carrier protein] methyl ester + Nicotinamide adenine dinucleotide phosphate - reduced → 3-Hydroxyglutaryl-[acyl-carrier protein] methyl ester + Nicotinamide adenine dinucleotide phosphate | cytoplasm | - | G_MBD0867118__46__1 [MBD0867118.1] | -
3-Oxo-glutaryl-[ACP] methyl ester dehydratase | 3-Hydroxyglutaryl-[acyl-carrier protein] methyl ester → Enoylglutaryl-[acyl-carrier protein] methyl ester + H2O | cytoplasm | 4.2.1.59 | G_MBD0871329__46__1 [MBD0871329.1] | -
Enoylglutaryl-[ACP] methyl ester reductase | H+ + Enoylglutaryl-[acyl-carrier protein] methyl ester + Nicotinamide adenine dinucleotide phosphate - reduced → Glutaryl-[acyl-carrier protein] methyl ester + Nicotinamide adenine dinucleotide phosphate | cytoplasm | 1.3.1.10 | G_MBD0870026__46__1 [MBD0870026.1] | -
3-Oxo-pimeloyl-[ACP] methyl ester synthase | H+ + Glutaryl-[acyl-carrier protein] methyl ester + Malonyl-[acyl-carrier protein] → 3-Oxo-pimeloyl-[acyl-carrier protein] methyl ester + CO2 + Acyl carrier protein | cytoplasm | - | G_MBD0867120__46__1 [MBD0867120.1] | -
3-Oxo-pimeloyl-[ACP] methyl ester reductase | H+ + 3-Oxo-pimeloyl-[acyl-carrier protein] methyl ester + Nicotinamide adenine dinucleotide phosphate - reduced → 3-Hydroxypimeloyl-[acyl-carrier protein] methyl ester + Nicotinamide adenine dinucleotide phosphate | cytoplasm | - | G_MBD0867118__46__1 [MBD0867118.1] | -
3-Oxo-pimeloyl-[ACP] methyl ester dehydratase | 3-Hydroxypimeloyl-[acyl-carrier protein] methyl ester → Enoylpimeloyl-[acyl-carrier protein] methyl ester + H2O | cytoplasm | 4.2.1.59 | G_MBD0871329__46__1 [MBD0871329.1] | -
Enoylpimeloyl-[ACP] methyl ester reductase | H+ + Enoylpimeloyl-[acyl-carrier protein] methyl ester + Nicotinamide adenine dinucleotide phosphate - reduced → Pimeloyl-[acyl-carrier protein] methyl ester + Nicotinamide adenine dinucleotide phosphate | cytoplasm | 1.3.1.10 | G_MBD0870026__46__1 [MBD0870026.1] | -
Pimeloyl-[ACP] methyl ester esterase | Pimeloyl-[acyl-carrier protein] methyl ester + H2O → Pimeloyl-[acyl-carrier protein] + Methanol | cytoplasm | 3.1.1.85 | - | -

Subsystem: Cofactor and Prosthetic Group Biosynthesis